Glutamate metabolism in an organism or community that the file does not name
Subsystem of iEcun (maureencarey/paradigm), a genome-scale metabolic model of an organism or community that the file does not name. It holds 4 reactions.
The model file names no subsystems; reactions are grouped by the subsystem or pathway that their identifiers have in BiGG, VMH, KEGG or MetaCyc, so a group may be only a fragment of its pathway.

- N-Acetyl-D-glucosamine 1-phosphate + H+ + UTP → Diphosphate + UDP-N-acetyl-D-galactosamine in the cytoplasm. UDP N acetylglucosamine diphosphorylase (EC 2.7.7.23), no gene assigned.
- UDP-N-acetyl-D-galactosamine → Chitin monomer + H+ + UDP in the cytoplasm. Chitin synthase, no gene assigned.
- 2-Oxoglutarate + L-Glutamine + H+ + NADH → 2 L-Glutamate + NAD+ in the cytoplasm. Glutamate synthase  NADH2 (EC 1.4.1.14), no gene assigned.
- ATP + L-Glutamate + Ammonium → ADP + L-Glutamine + H+ + Phosphate in the cytoplasm. Glutamine synthetase (EC 6.3.1.2), no gene assigned.